One subsystem of Escherichia_45 (cgj-tang/MAMBO_MCMC_run), a genome-scale metabolic model of Escherichia coli O55:H7 str. CB9615: 16 reactions and 21 genes.
The model file names no subsystems; reactions are grouped by the subsystem or pathway that their identifiers have in BiGG, VMH, KEGG or MetaCyc, so a group may be only a fragment of its pathway.

- H+ + D-methylmalonyl-CoA -> CO2 + Propionyl-CoA in the cytosol_0. S methylmalonyl CoA carboxy lyase propanoyl CoA forming (EC 4.1.1.41, 4.1.1.94, 7.2.4.3), encoded by fig|701177.3.peg.3586.
- Pyruvate + D-methylmalonyl-CoA <-> Oxaloacetate + Propionyl-CoA in the cytosol_0. (S)-2-Methyl-3-oxopropanoyl-CoA:pyruvate carboxyltransferase (EC 2.1.3.1), encoded by fig|701177.3.peg.5080.
- Pyruvate + Malonyl-CoA <-> Acetyl-CoA + Oxaloacetate in the cytosol_0. Malonyl CoA pyruvate carboxytransferase (EC 2.1.3.1), encoded by fig|701177.3.peg.5080.
- Acetate + Acetoacetyl-CoA <-> Acetyl-CoA + Acetoacetate in the cytosol_0. Acetoacetyl-CoA:acetate CoA-transferase (EC 2.8.3.-, 2.8.3.8), encoded by (fig|701177.3.peg.2089) and (fig|701177.3.peg.2089).
- H2O + Oxaloacetate + Propionyl-CoA -> CoA + H+ + 2-Methylcitrate in the cytosol_0. propanoyl CoA oxaloacetate C propanoyltransferase thioester hydrolysing 1 carboxyethyl forming (EC 2.3.3.5, 4.1.3.31), encoded by (fig|701177.3.peg.433) or (fig|701177.3.peg.4826).
- 2-Methylcitrate <-> H2O + cis-2-Methylaconitate in the cytosol_0. 2-Hydroxybutane-1,2,3-tricarboxylate hydro-lyase (EC 4.2.1.79), encoded by fig|701177.3.peg.434.
- Methylisocitrate <-> H2O + cis-2-Methylaconitate in the cytosol_0. (2S,3R)-3-Hydroxybutane-1,2,3-tricarboxylate hydro-lyase (EC 4.2.1.99), encoded by (fig|701177.3.peg.1607) or (fig|701177.3.peg.122).
- CoA + 2-Oxobutyrate <-> Formate + Propionyl-CoA in the cytosol_0. propanoyl CoA formate C propanoyltransferase (EC 2.3.1.-, 2.3.1.54), encoded by ((fig|701177.3.peg.4772) or (fig|701177.3.peg.3853) or (fig|701177.3.peg.1033) or (fig|701177.3.peg.1121)) or (fig|701177.3.peg.3853).
- Phosphate + Propionyl-CoA <-> CoA + Propionyl phosphate in the cytosol_0. propanoyl CoA phosphate propanoyltransferase (EC 2.3.1.-, 2.3.1.222, 2.3.1.8), encoded by fig|701177.3.peg.2866.
- ATP + Propionate <-> ADP + Propionyl phosphate in the cytosol_0. ATP propanoate phosphotransferase (EC 2.7.2.1, 2.7.2.15), encoded by ((fig|701177.3.peg.3854) or (fig|701177.3.peg.2865)) or (fig|701177.3.peg.3854) or (fig|701177.3.peg.3854).
- ATP + CoA + Propionate <-> ADP + Phosphate + Propionyl-CoA in the cytosol_0. Propanoate:CoA ligase (ADP-forming) (EC 6.2.1.13), encoded by (fig|701177.3.peg.435) and unknown gene.
- Methylisocitrate <-> Pyruvate + Succinate in the cytosol_0. 2S 3R 3 hydroxybutane 1 2 3 tricarboxylate pyruvate lyase succinate forming (EC 4.1.3.30), encoded by fig|701177.3.peg.432.
- NADP + CoA + 3-Oxopropanoate <-> NADPH + H+ + Malonyl-CoA in the cytosol_0. 3 oxopropanoate NADP oxidoreductase CoA malonylating (EC 1.2.1.-, 1.2.1.18, 1.2.1.75), encoded by fig|701177.3.peg.4149.
- Glycerone-phosphate -> Phosphate + 2-Oxopropanal in the cytosol_0. glycerone phosphate phosphate lyase methylglyoxal forming (EC 4.2.3.3), encoded by fig|701177.3.peg.1183.
- NAD + 1,2-Propanediol <-> NADH + H+ + L-Lactaldehyde in the cytosol_0. Propane-1,2-diol:NAD+ oxidoreductase (EC 1.1.1.77), encoded by (fig|701177.3.peg.3471) or (fig|701177.3.peg.3471).
- NAD + 2-Hydroxybutyrate <-> NADH + H+ + 2-Oxobutyrate in the cytosol_0. 2-Hydroxybutyrate:NAD+ oxidoreductase (EC 1.1.1.27), encoded by fig|701177.3.peg.4370.

Subsystem: Propanoate metabolism